Fatty acid synthesis in Escherichia coli O111 H8 str CVM9570
Subsystem of AGORA2 Escherichia coli O111 H8 str CVM9570, a genome-scale metabolic model of Escherichia coli O111 H8 str CVM9570, version 2.01. It holds 127 reactions and 8 genes.

reaction | equation | compartment | EC | gene rule | PMID
EAR10M11x: 10-methyl-trans-undec-2-enoyl-ACPNAD+ oxidoreductase (A-specific) | 10-methyl-trans-undec-2-enoyl-ACP + proton + Nicotinamide adenine dinucleotide - reduced → 10-methyl-undecanoyl-ACP + Nicotinamide adenine dinucleotide | cytosol | 1.3.1.9 | BD98_RS20840 | -
3OAS10M11: 10-methyl-undecanoyl-ACPmalonyl-[acyl-carrier-protein] C-acyltransferase (decarboxylating) | 10-methyl-undecanoyl-ACP + proton + Malonyl-[acyl-carrier protein] → 12-methyl-3-oxo-tridecanoyl-ACP + acyl carrier protein + Carbon dioxide | cytosol | 2.3.1.41 | BD98_RS13600 and BD98_RS13580 | -
3OAR12M13: 12-methyl-3-oxo-tridecanoyl-ACPNADP+ oxidoreductase | 12-methyl-3-oxo-tridecanoyl-ACP + proton + Nicotinamide adenine dinucleotide phosphate - reduced ⇌ 12-methyl-3-hydroxy-tridecanoyl-ACP + Nicotinamide adenine dinucleotide phosphate | cytosol | 1.1.1.100 | BD98_RS13590 | -
FAS140ACPrev: Fatty-acyl-ACP synthase (n-C14:0ACP), reversed | acyl carrier protein + Carbon dioxide + Water + Myristoyl-ACP (n-C14:0ACP) + 2 Nicotinamide adenine dinucleotide phosphate → Dodecanoyl-ACP (n-C12:0ACP) + 3 proton + Malonyl-[acyl-carrier protein] + 2 Nicotinamide adenine dinucleotide phosphate - reduced | cytosol | - | - | -
3OAS140: 3-oxoacyl-[acyl-carrier-protein] synthase (n-C14:0) | Dodecanoyl-ACP (n-C12:0ACP) + proton + Malonyl-[acyl-carrier protein] → 3-Oxotetradecanoyl-[acyl-carrier protein] + acyl carrier protein + Carbon dioxide | cytosol | 2.3.1.41 | (BD98_RS13580 and BD98_RS13600) or BD98_RS07075 | -
3OAR140: 3-oxoacyl-[acyl-carrier-protein] reductase (n-C14:0) | 3-Oxotetradecanoyl-[acyl-carrier protein] + proton + Nicotinamide adenine dinucleotide phosphate - reduced ⇌ (R)-3-Hydroxytetradecanoyl-[acyl-carrier protein] + Nicotinamide adenine dinucleotide phosphate | cytosol | 1.1.1.100 | BD98_RS13590 | -
3HAD140: 3-hydroxyacyl-[acyl-carrier-protein] dehydratase (n-C14:0) | (R)-3-Hydroxytetradecanoyl-[acyl-carrier protein] → Water + trans-Tetradec-2-enoyl-[acyl-carrier protein] | cytosol | 4.2.1.59 | - | -
EAR140x: enoyl-[acyl-carrier-protein] reductase (NADH) (n-C14:0) | proton + Nicotinamide adenine dinucleotide - reduced + trans-Tetradec-2-enoyl-[acyl-carrier protein] → Myristoyl-ACP (n-C14:0ACP) + Nicotinamide adenine dinucleotide | cytosol | 1.3.1.9 | BD98_RS20840 | -
3OAS160: 3-oxoacyl-[acyl-carrier-protein] synthase (n-C16:0) | proton + Malonyl-[acyl-carrier protein] + Myristoyl-ACP (n-C14:0ACP) → 3-Oxohexadecanoyl-[acyl-carrier protein] + acyl carrier protein + Carbon dioxide | cytosol | 2.3.1.41 | (BD98_RS13600 and BD98_RS13580) or BD98_RS07075 | -
3OAR160: 3-oxoacyl-[acyl-carrier-protein] reductase (n-C16:0) | 3-Oxohexadecanoyl-[acyl-carrier protein] + proton + Nicotinamide adenine dinucleotide phosphate - reduced ⇌ R-3-hydroxypalmitoyl-[acyl-carrier protein] + Nicotinamide adenine dinucleotide phosphate | cytosol | 1.1.1.100 | BD98_RS13590 | -
3HAD160: 3-hydroxyacyl-[acyl-carrier-protein] dehydratase (n-C16:0) | R-3-hydroxypalmitoyl-[acyl-carrier protein] → Water + trans-Hexadec-2-enoyl-[acyl-carrier protein] | cytosol | 4.2.1.59 | - | -
EAR160x: enoyl-[acyl-carrier-protein] reductase (NADH) (n-C16:0) | proton + Nicotinamide adenine dinucleotide - reduced + trans-Hexadec-2-enoyl-[acyl-carrier protein] → Nicotinamide adenine dinucleotide + Palmitoyl-ACP (n-C16:0ACP) | cytosol | 1.3.1.9 | BD98_RS20840 | -
3OAS180: 3-oxoacyl-[acyl-carrier-protein] synthase (n-C18:0) | proton + Malonyl-[acyl-carrier protein] + Palmitoyl-ACP (n-C16:0ACP) → 3-Oxooctadecanoyl-[acyl-carrier protein] + acyl carrier protein + Carbon dioxide | cytosol | 2.3.1.41 | BD98_RS13600 and BD98_RS13580 | -
3OAR180: 3-oxoacyl-[acyl-carrier-protein] reductase (n-C18:0) | 3-Oxooctadecanoyl-[acyl-carrier protein] + proton + Nicotinamide adenine dinucleotide phosphate - reduced ⇌ (R)-3-Hydroxyoctadecanoyl-[acyl-carrier protein] + Nicotinamide adenine dinucleotide phosphate | cytosol | 1.1.1.100 | BD98_RS13590 | -
3HAD180: 3-hydroxyacyl-[acyl-carrier-protein] dehydratase (n-C18:0) | (R)-3-Hydroxyoctadecanoyl-[acyl-carrier protein] → Water + trans-octadec-2-enoyl-[acyl-carrier protein] | cytosol | 4.2.1.59 | - | -
EAR180x: enoyl-[acyl-carrier-protein] reductase (NADH) (n-C18:0) | proton + Nicotinamide adenine dinucleotide - reduced + trans-octadec-2-enoyl-[acyl-carrier protein] → Nicotinamide adenine dinucleotide + Octadecanoyl-ACP (n-C18:0ACP) | cytosol | 1.3.1.9 | BD98_RS20840 | -
3OAS100: 3-oxoacyl-[acyl-carrier-protein] synthase (n-C10:0) | proton + Malonyl-[acyl-carrier protein] + Octanoyl-ACP (n-C8:0ACP) → 3-Oxodecanoyl-[acyl-carrier protein] + acyl carrier protein + Carbon dioxide | cytosol | 2.3.1.41 | (BD98_RS13600 and BD98_RS13580) or BD98_RS07075 | -
3OAR100: 3-oxoacyl-[acyl-carrier-protein] reductase (n-C10:0) | 3-Oxodecanoyl-[acyl-carrier protein] + proton + Nicotinamide adenine dinucleotide phosphate - reduced ⇌ (R)-3-Hydroxydecanoyl-[acyl-carrier protein] + Nicotinamide adenine dinucleotide phosphate | cytosol | 1.1.1.100 | BD98_RS13590 | -
3HAD100: 3-hydroxyacyl-[acyl-carrier-protein] dehydratase (n-C10:0) | (R)-3-Hydroxydecanoyl-[acyl-carrier protein] → Water + trans-Dec-2-enoyl-[acyl-carrier protein] | cytosol | 4.2.1.59 | - | -
EAR100x: enoyl-[acyl-carrier-protein] reductase (NADH) (n-C10:0) | proton + Nicotinamide adenine dinucleotide - reduced + trans-Dec-2-enoyl-[acyl-carrier protein] → Decanoyl-ACP (n-C10:0ACP) + Nicotinamide adenine dinucleotide | cytosol | 1.3.1.9 | BD98_RS20840 | -
3OAS120: 3-oxoacyl-[acyl-carrier-protein] synthase (n-C12:0) | Decanoyl-ACP (n-C10:0ACP) + proton + Malonyl-[acyl-carrier protein] → 3-Oxododecanoyl-[acyl-carrier protein] + acyl carrier protein + Carbon dioxide | cytosol | 2.3.1.41 | (BD98_RS13580 and BD98_RS13600) or BD98_RS07075 | -
3OAR120: 3-oxoacyl-[acyl-carrier-protein] reductase (n-C12:0) | 3-Oxododecanoyl-[acyl-carrier protein] + proton + Nicotinamide adenine dinucleotide phosphate - reduced ⇌ (R)-3-Hydroxydodecanoyl-[acyl-carrier protein] + Nicotinamide adenine dinucleotide phosphate | cytosol | 1.1.1.100 | BD98_RS13590 | -
3HAD120: 3-hydroxyacyl-[acyl-carrier-protein] dehydratase (n-C12:0) | (R)-3-Hydroxydodecanoyl-[acyl-carrier protein] → Water + trans-Dodec-2-enoyl-[acyl-carrier protein] | cytosol | 4.2.1.59 | - | -
EAR120x: enoyl-[acyl-carrier-protein] reductase (NADH) (n-C12:0) | proton + Nicotinamide adenine dinucleotide - reduced + trans-Dodec-2-enoyl-[acyl-carrier protein] → Dodecanoyl-ACP (n-C12:0ACP) + Nicotinamide adenine dinucleotide | cytosol | 1.3.1.9 | BD98_RS20840 | -
3OAS10M12: 10-methyl-dodecanoyl-ACPmalonyl-[acyl-carrier-protein] C-acyltransferase (decarboxylating) | 10-methyl-dodecanoyl-ACP + proton + Malonyl-[acyl-carrier protein] → 12-methyl-3-oxo-tetra-decanoyl-ACP + acyl carrier protein + Carbon dioxide | cytosol | 2.3.1.41 | BD98_RS13580 and BD98_RS13600 | -
3OAR12M14: 12-methyl-3-oxo-tetra-decanoyl-ACPNADP+ oxidoreductase | 12-methyl-3-oxo-tetra-decanoyl-ACP + proton + Nicotinamide adenine dinucleotide phosphate - reduced ⇌ 12-methyl-3-hydroxy-tetra-decanoyl-ACP + Nicotinamide adenine dinucleotide phosphate | cytosol | 1.1.1.100 | BD98_RS13590 | -
3HAD12M14: 12-methyl-3-hydroxy-tetra-decanoyl-ACP hydro-lyase | 12-methyl-3-hydroxy-tetra-decanoyl-ACP → 12-methyl-trans-tetra-dec-2-enoyl-ACP + Water | cytosol | 4.2.1.59 | - | -
EAR12M14x: 12-methyl-trans-tetra-dec-2-enoyl-ACPNAD+ oxidoreductase (A-specific) | 12-methyl-trans-tetra-dec-2-enoyl-ACP + proton + Nicotinamide adenine dinucleotide - reduced → 12-methyl-tetra-decanoyl-ACP + Nicotinamide adenine dinucleotide | cytosol | 1.3.1.9 | BD98_RS20840 | -
3OAS12M14: 12-methyl-tetra-decanoyl-ACPmalonyl-[acyl-carrier-protein] C-acyltransferase (decarboxylating) | 12-methyl-tetra-decanoyl-ACP + proton + Malonyl-[acyl-carrier protein] → 14-methyl-3-oxo-hexa-decanoyl-ACP + acyl carrier protein + Carbon dioxide | cytosol | 2.3.1.41 | BD98_RS13580 and BD98_RS13600 | -
3OAR14M16: 14-methyl-3-oxo-hexa-decanoyl-ACPNADP+ oxidoreductase | 14-methyl-3-oxo-hexa-decanoyl-ACP + proton + Nicotinamide adenine dinucleotide phosphate - reduced ⇌ 14-methyl-3-hydroxy-hexa-decanoyl-ACP + Nicotinamide adenine dinucleotide phosphate | cytosol | 1.1.1.100 | BD98_RS13590 | -
3HAD14M16: 14-methyl-3-hydroxy-hexa-decanoyl-ACP hydro-lyase | 14-methyl-3-hydroxy-hexa-decanoyl-ACP → 14-methyl-trans-hexa-dec-2-enoyl-ACP + Water | cytosol | 4.2.1.59 | - | -
EAR14M16x: 14-methyl-trans-hexa-dec-2-enoyl-ACPNAD+ oxidoreductase (A-specific) | 14-methyl-trans-hexa-dec-2-enoyl-ACP + proton + Nicotinamide adenine dinucleotide - reduced → 14-methyl-hexa-decanoyl-ACP + Nicotinamide adenine dinucleotide | cytosol | 1.3.1.9 | BD98_RS20840 | -
3OAS11M12: 11-methyl-dodecanoyl-ACPmalonyl-[acyl-carrier-protein] C-acyltransferase (decarboxylating) | 11-methyl-dodecanoyl-ACP + proton + Malonyl-[acyl-carrier protein] → 13-methyl-3-oxo-tetra-decanoyl-ACP + acyl carrier protein + Carbon dioxide | cytosol | 2.3.1.41 | BD98_RS13580 and BD98_RS13600 | -
3OAR13M14: 13-methyl-3-oxo-tetra-decanoyl-ACPNADP+ oxidoreductase | 13-methyl-3-oxo-tetra-decanoyl-ACP + proton + Nicotinamide adenine dinucleotide phosphate - reduced ⇌ 13-methyl-3-hydroxy-tetra-decanoyl-ACP + Nicotinamide adenine dinucleotide phosphate | cytosol | 1.1.1.100 | BD98_RS13590 | -
3HAD13M14: 13-methyl-3-hydroxy-tetra-decanoyl-ACP hydro-lyase | 13-methyl-3-hydroxy-tetra-decanoyl-ACP → 13-methyl-trans-tetra-dec-2-enoyl-ACP + Water | cytosol | 4.2.1.59 | - | -
EAR13M14x: 13-methyl-trans-tetra-dec-2-enoyl-ACPNAD+ oxidoreductase (A-specific) | 13-methyl-trans-tetra-dec-2-enoyl-ACP + proton + Nicotinamide adenine dinucleotide - reduced → 13-methyl-tetra-decanoyl-ACP + Nicotinamide adenine dinucleotide | cytosol | 1.3.1.9 | BD98_RS20840 | -
3OAS13M14: 13-methyl-tetra-decanoyl-ACPmalonyl-[acyl-carrier-protein] C-acyltransferase (decarboxylating) | 13-methyl-tetra-decanoyl-ACP + proton + Malonyl-[acyl-carrier protein] → 15-methyl-3-oxo-hexa-decanoyl-ACP + acyl carrier protein + Carbon dioxide | cytosol | 2.3.1.41 | BD98_RS13580 and BD98_RS13600 | -
3OAR15M16: 15-methyl-3-oxo-hexa-decanoyl-ACPNADP+ oxidoreductase | 15-methyl-3-oxo-hexa-decanoyl-ACP + proton + Nicotinamide adenine dinucleotide phosphate - reduced ⇌ 15-methyl-3-hydroxy-hexa-decanoyl-ACP + Nicotinamide adenine dinucleotide phosphate | cytosol | 1.1.1.100 | BD98_RS13590 | -
3HAD15M16: 15-methyl-3-hydroxy-hexa-decanoyl-ACP hydro-lyase | 15-methyl-3-hydroxy-hexa-decanoyl-ACP → 15-methyl-trans-hexa-dec-2-enoyl-ACP + Water | cytosol | 4.2.1.59 | - | -
EAR15M16x: 15-methyl-trans-hexa-dec-2-enoyl-ACPNAD+ oxidoreductase (A-specific) | 15-methyl-trans-hexa-dec-2-enoyl-ACP + proton + Nicotinamide adenine dinucleotide - reduced → 15-methyl-hexa-decanoyl-ACP + Nicotinamide adenine dinucleotide | cytosol | 1.3.1.9 | BD98_RS20840 | -
3OAS12M13: 12-methyl-tridecanoyl-ACPmalonyl-[acyl-carrier-protein] C-acyltransferase (decarboxylating) | 12-methyl-tridecanoyl-ACP + proton + Malonyl-[acyl-carrier protein] → 14-methyl-3-oxo-pentadecanoyl-ACP + acyl carrier protein + Carbon dioxide | cytosol | 2.3.1.41 | BD98_RS13580 and BD98_RS13600 | -
3OAR14M15: 14-methyl-3-oxo-pentadecanoyl-ACPNADP+ oxidoreductase | 14-methyl-3-oxo-pentadecanoyl-ACP + proton + Nicotinamide adenine dinucleotide phosphate - reduced ⇌ 14-methyl-3-hydroxy-pentadecanoyl-ACP + Nicotinamide adenine dinucleotide phosphate | cytosol | 1.1.1.100 | BD98_RS13590 | -
3OAS2M3: 2-methylpropionyl-ACPmalonyl-[acyl-carrier-protein] C-acyltransferase (decarboxylating) | 2-methylpropionyl-ACP,isobutyryl-ACP + proton + Malonyl-[acyl-carrier protein] → 4-methyl-3-oxo-pentanoyl-ACP + acyl carrier protein + Carbon dioxide | cytosol | 2.3.1.41 | BD98_RS13580 and BD98_RS13600 | -
3OAR4M5: 4-methyl-3-oxo-pentanoyl-ACPNADP+ oxidoreductase | 4-methyl-3-oxo-pentanoyl-ACP + proton + Nicotinamide adenine dinucleotide phosphate - reduced ⇌ 4-methyl-3-hydroxy-pentanoyl-ACP + Nicotinamide adenine dinucleotide phosphate | cytosol | 1.1.1.100 | BD98_RS13590 | -
3OAS3M4: 3-methylbutanoyl-ACPmalonyl-[acyl-carrier-protein] C-acyltransferase (decarboxylating) | 3-methylbutanoyl-ACP,isovaleryl-ACP + proton + Malonyl-[acyl-carrier protein] → 5-methyl-3-oxo-hexanoyl-ACP + acyl carrier protein + Carbon dioxide | cytosol | 2.3.1.41 | BD98_RS13580 and BD98_RS13600 | -
3OAR5M6: 5-methyl-3-oxo-hexanoyl-ACPNADP+ oxidoreductase | 5-methyl-3-oxo-hexanoyl-ACP + proton + Nicotinamide adenine dinucleotide phosphate - reduced ⇌ 5-methyl-3-hydroxy-hexanoyl-ACP + Nicotinamide adenine dinucleotide phosphate | cytosol | 1.1.1.100 | BD98_RS13590 | -
3HAD5M6: 5-methyl-3-hydroxy-hexanoyl-ACP hydro-lyase | 5-methyl-3-hydroxy-hexanoyl-ACP → 5-methyl-trans-hex-2-enoyl-ACP + Water | cytosol | 4.2.1.59 | - | -
EAR5M6x: 5-methyl-trans-hex-2-enoyl-ACPNAD+ oxidoreductase (A-specific) | 5-methyl-trans-hex-2-enoyl-ACP + proton + Nicotinamide adenine dinucleotide - reduced → 5-methyl-hexanoyl-ACP + Nicotinamide adenine dinucleotide | cytosol | 1.3.1.9 | BD98_RS20840 | -
3OAS5M6: 5-methyl-hexanoyl-ACPmalonyl-[acyl-carrier-protein] C-acyltransferase (decarboxylating) | 5-methyl-hexanoyl-ACP + proton + Malonyl-[acyl-carrier protein] → 7-methyl-3-oxo-octanoyl-ACP + acyl carrier protein + Carbon dioxide | cytosol | 2.3.1.41 | BD98_RS13580 and BD98_RS13600 | -
3OAR7M8: 7-methyl-3-oxo-octanoyl-ACPNADP+ oxidoreductase | 7-methyl-3-oxo-octanoyl-ACP + proton + Nicotinamide adenine dinucleotide phosphate - reduced ⇌ 7-methyl-3-hydroxy-octanoyl-ACP + Nicotinamide adenine dinucleotide phosphate | cytosol | 1.1.1.100 | BD98_RS13590 | -
3HAD7M8: 7-methyl-3-hydroxy-octanoyl-ACP hydro-lyase | 7-methyl-3-hydroxy-octanoyl-ACP → 7-methyl-trans-oct-2-enoyl-ACP + Water | cytosol | 4.2.1.59 | - | -
EAR7M8x: 7-methyl-trans-oct-2-enoyl-ACPNAD+ oxidoreductase (A-specific) | 7-methyl-trans-oct-2-enoyl-ACP + proton + Nicotinamide adenine dinucleotide - reduced → 7-methyl-octanoyl-ACP + Nicotinamide adenine dinucleotide | cytosol | 1.3.1.9 | BD98_RS20840 | -
3OAS7M8: 7-methyl-octanoyl-ACPmalonyl-[acyl-carrier-protein] C-acyltransferase (decarboxylating) | 7-methyl-octanoyl-ACP + proton + Malonyl-[acyl-carrier protein] → 9-methyl-3-oxo-decanoyl-ACP + acyl carrier protein + Carbon dioxide | cytosol | 2.3.1.41 | BD98_RS13600 and BD98_RS13580 | -
3OAR9M10: 9-methyl-3-oxo-decanoyl-ACPNADP+ oxidoreductase | 9-methyl-3-oxo-decanoyl-ACP + proton + Nicotinamide adenine dinucleotide phosphate - reduced ⇌ 9-methyl-3-hydroxy-decanoyl-ACP + Nicotinamide adenine dinucleotide phosphate | cytosol | 1.1.1.100 | BD98_RS13590 | -
3HAD9M10: 9-methyl-3-hydroxy-decanoyl-ACP hydro-lyase | 9-methyl-3-hydroxy-decanoyl-ACP → 9-methyl-trans-dec-2-enoyl-ACP + Water | cytosol | 4.2.1.59 | - | -
EAR9M10x: 9-methyl-trans-dec-2-enoyl-ACPNAD+ oxidoreductase (A-specific) | 9-methyl-trans-dec-2-enoyl-ACP + proton + Nicotinamide adenine dinucleotide - reduced → 9-methyl-decanoyl-ACP + Nicotinamide adenine dinucleotide | cytosol | 1.3.1.9 | BD98_RS20840 | -
3OAS9M10: 9-methyl-decanoyl-ACPmalonyl-[acyl-carrier-protein] C-acyltransferase (decarboxylating) | 9-methyl-decanoyl-ACP + proton + Malonyl-[acyl-carrier protein] → 11-methyl-3-oxo-dodecanoyl-ACP + acyl carrier protein + Carbon dioxide | cytosol | 2.3.1.41 | BD98_RS13580 and BD98_RS13600 | -
3OAR11M12: 11-methyl-3-oxo-dodecanoyl-ACPNADP+ oxidoreductase | 11-methyl-3-oxo-dodecanoyl-ACP + proton + Nicotinamide adenine dinucleotide phosphate - reduced ⇌ 11-methyl-3-hydroxy-dodecanoyl-ACP + Nicotinamide adenine dinucleotide phosphate | cytosol | 1.1.1.100 | BD98_RS13590 | -
3HAD11M12: 11-methyl-3-hydroxy-dodecanoyl-ACP hydro-lyase | 11-methyl-3-hydroxy-dodecanoyl-ACP → 11-methyl-trans-dodec-2-enoyl-ACP + Water | cytosol | 4.2.1.59 | - | -
EAR11M12x: 11-methyl-trans-dodec-2-enoyl-ACPNAD+ oxidoreductase (A-specific) | 11-methyl-trans-dodec-2-enoyl-ACP + proton + Nicotinamide adenine dinucleotide - reduced → 11-methyl-dodecanoyl-ACP + Nicotinamide adenine dinucleotide | cytosol | 1.3.1.9 | BD98_RS20840 | -
3OAS4M3O6: 4-methyl-3-oxo-hexanoyl-ACPmalonyl-[acyl-carrier-protein] C-acyltransferase (decarboxylating) | 2-methylbutanoyl-ACP,2-methylbutyryl-ACP + proton + Malonyl-[acyl-carrier protein] → 4-methyl-3-oxo-hexanoyl-ACP + acyl carrier protein + Carbon dioxide | cytosol | 2.3.1.41 | BD98_RS13580 and BD98_RS13600 | -
3OAR4M6: 4-methyl-3-oxo-hexanoyl-ACPNADP+ oxidoreductase | 4-methyl-3-oxo-hexanoyl-ACP + proton + Nicotinamide adenine dinucleotide phosphate - reduced ⇌ 4-methyl-3-hydroxy-hexanoyl-ACP + Nicotinamide adenine dinucleotide phosphate | cytosol | 1.1.1.100 | BD98_RS13590 | -
3HAD4M6: 4-methyl-3-hydroxy-hexanoyl-ACP hydro-lyase | 4-methyl-3-hydroxy-hexanoyl-ACP → 4-methyl-trans-hex-2-enoyl-ACP + Water | cytosol | 4.2.1.59 | - | -
EAR4M6x: 4-methyl-trans-hex-2-enoyl-ACPNAD+ oxidoreductase (A-specific) | 4-methyl-trans-hex-2-enoyl-ACP + proton + Nicotinamide adenine dinucleotide - reduced → 4-methyl-hexanoyl-ACP + Nicotinamide adenine dinucleotide | cytosol | 1.3.1.9 | BD98_RS20840 | -
3OAS4M6: 4-methyl-hexanoyl-ACPmalonyl-[acyl-carrier-protein] C-acyltransferase (decarboxylating) | 4-methyl-hexanoyl-ACP + proton + Malonyl-[acyl-carrier protein] → 6-methyl-3-oxo-octanoyl-ACP + acyl carrier protein + Carbon dioxide | cytosol | 2.3.1.41 | BD98_RS13580 and BD98_RS13600 | -
3OAR6M8: 6-methyl-3-oxo-octanoyl-ACPNADP+ oxidoreductase | 6-methyl-3-oxo-octanoyl-ACP + proton + Nicotinamide adenine dinucleotide phosphate - reduced ⇌ 6-methyl-3-hydroxy-octanoyl-ACP + Nicotinamide adenine dinucleotide phosphate | cytosol | 1.1.1.100 | BD98_RS13590 | -
3HAD6M8: 6-methyl-3-hydroxy-octanoyl-ACP hydro-lyase | 6-methyl-3-hydroxy-octanoyl-ACP → 6-methyl-trans-oct-2-enoyl-ACP + Water | cytosol | 4.2.1.59 | - | -
EAR6M8x: 6-methyl-trans-oct-2-enoyl-ACPNAD+ oxidoreductase (A-specific) | 6-methyl-trans-oct-2-enoyl-ACP + proton + Nicotinamide adenine dinucleotide - reduced → 6-methyl-octanoyl-ACP + Nicotinamide adenine dinucleotide | cytosol | 1.3.1.9 | BD98_RS20840 | -
3OAS6M8: 6-methyl-octanoyl-ACPmalonyl-[acyl-carrier-protein] C-acyltransferase (decarboxylating) | 6-methyl-octanoyl-ACP + proton + Malonyl-[acyl-carrier protein] → 8-methyl-3-oxo-decanoyl-ACP + acyl carrier protein + Carbon dioxide | cytosol | 2.3.1.41 | BD98_RS13600 and BD98_RS13580 | -
3OAR8M10: 8-methyl-3-oxo-decanoyl-ACPNADP+ oxidoreductase | 8-methyl-3-oxo-decanoyl-ACP + proton + Nicotinamide adenine dinucleotide phosphate - reduced ⇌ 8-methyl-3-hydroxy-decanoyl-ACP + Nicotinamide adenine dinucleotide phosphate | cytosol | 1.1.1.100 | BD98_RS13590 | -
3HAD8M10: 8-methyl-3-hydroxy-decanoyl-ACP hydro-lyase | 8-methyl-3-hydroxy-decanoyl-ACP → 8-methyl-trans-dec-2-enoyl-ACP + Water | cytosol | 4.2.1.59 | - | -
EAR8M10x: 8-methyl-trans-dec-2-enoyl-ACPNAD+ oxidoreductase (A-specific) | 8-methyl-trans-dec-2-enoyl-ACP + proton + Nicotinamide adenine dinucleotide - reduced → 8-methyl-decanoyl-ACP + Nicotinamide adenine dinucleotide | cytosol | 1.3.1.9 | BD98_RS20840 | -
3OAS8M10: 8-methyl-decanoyl-ACPmalonyl-[acyl-carrier-protein] C-acyltransferase (decarboxylating) | 8-methyl-decanoyl-ACP + proton + Malonyl-[acyl-carrier protein] → 10-methyl-3-oxo-dodecanoyl-ACP + acyl carrier protein + Carbon dioxide | cytosol | 2.3.1.41 | BD98_RS13600 and BD98_RS13580 | -
3OAR10M12: 10-methyl-3-oxo-dodecanoyl-ACPNADP+ oxidoreductase | 10-methyl-3-oxo-dodecanoyl-ACP + proton + Nicotinamide adenine dinucleotide phosphate - reduced ⇌ 10-methyl-3-hydroxy-dodecanoyl-ACP + Nicotinamide adenine dinucleotide phosphate | cytosol | 1.1.1.100 | BD98_RS13590 | -
3HAD10M12: 10-methyl-3-hydroxy-dodecanoyl-ACP hydro-lyase | 10-methyl-3-hydroxy-dodecanoyl-ACP → 10-methyl-trans-dodec-2-enoyl-ACP + Water | cytosol | 4.2.1.59 | - | -
EAR10M12x: 10-methyl-trans-dodec-2-enoyl-ACPNAD+ oxidoreductase (A-specific) | 10-methyl-trans-dodec-2-enoyl-ACP + proton + Nicotinamide adenine dinucleotide - reduced → 10-methyl-dodecanoyl-ACP + Nicotinamide adenine dinucleotide | cytosol | 1.3.1.9 | BD98_RS20840 | -
3OAS4M5: 4-methyl-pentanoyl-ACPmalonyl-[acyl-carrier-protein] C-acyltransferase (decarboxylating) | 4-methyl-pentanoyl-ACP + proton + Malonyl-[acyl-carrier protein] → 6-methyl-3-oxo-heptanoyl-ACP + acyl carrier protein + Carbon dioxide | cytosol | 2.3.1.41 | BD98_RS13600 and BD98_RS13580 | -
3OAR6M7: 6-methyl-3-oxo-heptanoyl-ACPNADP+ oxidoreductase | 6-methyl-3-oxo-heptanoyl-ACP + proton + Nicotinamide adenine dinucleotide phosphate - reduced ⇌ 6-methyl-3-hydroxy-heptanoyl-ACP + Nicotinamide adenine dinucleotide phosphate | cytosol | 1.1.1.100 | BD98_RS13590 | -
3OAS60: 3-oxoacyl-[acyl-carrier-protein] synthase (n-C6:0) | Butyryl-ACP (n-C4:0ACP) + proton + Malonyl-[acyl-carrier protein] → 3-Oxohexanoyl-[acyl-carrier protein] + acyl carrier protein + Carbon dioxide | cytosol | 2.3.1.41 | (BD98_RS13600 and BD98_RS13580) or BD98_RS07075 | -
3OAR60: 3-oxoacyl-[acyl-carrier-protein] reductase (n-C6:0) | 3-Oxohexanoyl-[acyl-carrier protein] + proton + Nicotinamide adenine dinucleotide phosphate - reduced ⇌ (R)-3-Hydroxyhexanoyl-[acyl-carrier protein] + Nicotinamide adenine dinucleotide phosphate | cytosol | 1.1.1.100 | BD98_RS13590 | -
3HAD60: 3-hydroxyacyl-[acyl-carrier-protein] dehydratase (n-C6:0) | (R)-3-Hydroxyhexanoyl-[acyl-carrier protein] → Water + trans-Hex-2-enoyl-[acyl-carrier protein] | cytosol | 4.2.1.59 | - | -
EAR60x: enoyl-[acyl-carrier-protein] reductase (NADH) (n-C6:0) | proton + Nicotinamide adenine dinucleotide - reduced + trans-Hex-2-enoyl-[acyl-carrier protein] → Hexanoyl-ACP (n-C6:0ACP) + Nicotinamide adenine dinucleotide | cytosol | 1.3.1.9 | BD98_RS20840 | -
3OAS80: 3-oxoacyl-[acyl-carrier-protein] synthase (n-C8:0) | proton + Hexanoyl-ACP (n-C6:0ACP) + Malonyl-[acyl-carrier protein] → 3-Oxooctanoyl-[acyl-carrier protein] + acyl carrier protein + Carbon dioxide | cytosol | 2.3.1.41 | (BD98_RS13600 and BD98_RS13580) or BD98_RS07075 | -
3OAR80: 3-oxoacyl-[acyl-carrier-protein] reductase (n-C8:0) | 3-Oxooctanoyl-[acyl-carrier protein] + proton + Nicotinamide adenine dinucleotide phosphate - reduced ⇌ (R)-3-Hydroxyoctanoyl-[acyl-carrier protein] + Nicotinamide adenine dinucleotide phosphate | cytosol | 1.1.1.100 | BD98_RS13590 | -
3HAD80: 3-hydroxyacyl-[acyl-carrier-protein] dehydratase (n-C8:0) | (R)-3-Hydroxyoctanoyl-[acyl-carrier protein] → Water + trans-Oct-2-enoyl-[acyl-carrier protein] | cytosol | 4.2.1.59 | - | -
EAR80x: enoyl-[acyl-carrier-protein] reductase (NADH) (n-C8:0) | proton + Nicotinamide adenine dinucleotide - reduced + trans-Oct-2-enoyl-[acyl-carrier protein] → Nicotinamide adenine dinucleotide + Octanoyl-ACP (n-C8:0ACP) | cytosol | 1.3.1.9 | BD98_RS20840 | -
3OAS6M7: 6-methyl-heptanoyl-ACPmalonyl-[acyl-carrier-protein] C-acyltransferase (decarboxylating) | 6-methyl-heptanoyl-ACP + proton + Malonyl-[acyl-carrier protein] → 8-methyl-3-oxo-nonanoyl-ACP + acyl carrier protein + Carbon dioxide | cytosol | 2.3.1.41 | BD98_RS13580 and BD98_RS13600 | -
3OAR8M9: 8-methyl-3-oxo-nonanoyl-ACPNADP+ oxidoreductase | 8-methyl-3-oxo-nonanoyl-ACP + proton + Nicotinamide adenine dinucleotide phosphate - reduced ⇌ 8-methyl-3-hydroxy-nonanoyl-ACP + Nicotinamide adenine dinucleotide phosphate | cytosol | 1.1.1.100 | BD98_RS13590 | -
3OAS8M9: 8-methyl-nonanoyl-ACPmalonyl-[acyl-carrier-protein] C-acyltransferase (decarboxylating) | 8-methyl-nonanoyl-ACP + proton + Malonyl-[acyl-carrier protein] → 10-methyl-3-oxo-undecanoyl-ACP + acyl carrier protein + Carbon dioxide | cytosol | 2.3.1.41 | BD98_RS13580 and BD98_RS13600 | -
3OAR10M11: 10-methyl-3-oxo-undecanoyl-ACPNADP+ oxidoreductase | 10-methyl-3-oxo-undecanoyl-ACP + proton + Nicotinamide adenine dinucleotide phosphate - reduced ⇌ 10-methyl-3-hydroxy-undecanoyl-ACP + Nicotinamide adenine dinucleotide phosphate | cytosol | 1.1.1.100 | BD98_RS13590 | -
KAS14: beta-ketoacyl-ACP synthase | Acetyl-ACP + proton + Malonyl-[acyl-carrier protein] → acyl carrier protein + Acetoacetyl-ACP + Carbon dioxide | cytosol | 2.3.1.41 | (BD98_RS13580 and BD98_RS13600) or BD98_RS07075 | -
3OAR40: 3-oxoacyl-[acyl-carrier-protein] reductase (n-C4:0) | Acetoacetyl-ACP + proton + Nicotinamide adenine dinucleotide phosphate - reduced ⇌ (3R)-3-Hydroxyacyl-[acyl-carrier protein] + Nicotinamide adenine dinucleotide phosphate | cytosol | 1.1.1.100 | BD98_RS13590 | -
3HAD40: 3-hydroxyacyl-[acyl-carrier-protein] dehydratase (n-C4:0) | (3R)-3-Hydroxyacyl-[acyl-carrier protein] → But-2-enoyl-[acyl-carrier protein] + Water | cytosol | 4.2.1.59 | - | -
EAR40x: enoyl-[acyl-carrier-protein] reductase (NADH) (n-C4:0) | But-2-enoyl-[acyl-carrier protein] + proton + Nicotinamide adenine dinucleotide - reduced → Butyryl-ACP (n-C4:0ACP) + Nicotinamide adenine dinucleotide | cytosol | 1.3.1.9 | BD98_RS20840 | -
EAR12M13x: 12-methyl-trans-tridec-2-enoyl-ACPNAD+ oxidoreductase (A-specific) | 12-methyl-trans-tridec-2-enoyl-ACP + proton + Nicotinamide adenine dinucleotide - reduced → 12-methyl-tridecanoyl-ACP + Nicotinamide adenine dinucleotide | cytosol | 1.3.1.9 | BD98_RS20840 | -
EAR14M15x: 14-methyl-trans-pentadec-2-enoyl-ACPNAD+ oxidoreductase (A-specific) | 14-methyl-trans-pentadec-2-enoyl-ACP + proton + Nicotinamide adenine dinucleotide - reduced → 14-methyl-pentadecanoyl-ACP + Nicotinamide adenine dinucleotide | cytosol | 1.3.1.9 | BD98_RS20840 | -
EAR4M5x: 4-methyl-trans-pent-2-enoyl-ACPNAD+ oxidoreductase (A-specific) | 4-methyl-trans-pent-2-enoyl-ACP + proton + Nicotinamide adenine dinucleotide - reduced → 4-methyl-pentanoyl-ACP + Nicotinamide adenine dinucleotide | cytosol | 1.3.1.9 | BD98_RS20840 | -
EAR6M7x: 6-methyl-trans-hept-2-enoyl-ACPNAD+ oxidoreductase (A-specific) | 6-methyl-trans-hept-2-enoyl-ACP + proton + Nicotinamide adenine dinucleotide - reduced → 6-methyl-heptanoyl-ACP + Nicotinamide adenine dinucleotide | cytosol | 1.3.1.9 | BD98_RS20840 | -
EAR8M9x: 8-methyl-trans-non-2-enoyl-ACPNAD+ oxidoreductase (A-specific) | 8-methyl-trans-non-2-enoyl-ACP + proton + Nicotinamide adenine dinucleotide - reduced → 8-methyl-nonanoyl-ACP + Nicotinamide adenine dinucleotide | cytosol | 1.3.1.9 | BD98_RS20840 | -
ECOAH12: 3-hydroxyacyl-CoA dehydratase (3-hydroxyisobutyryl-CoA) | 2-Methylprop-2-enoyl-CoA + Water → (S)-3-Hydroxyisobutyryl-CoA | cytosol | 4.2.1.17 | BD98_RS03040 or BD98_RS13940 | -
ECOAH9: 2-Methylprop-2-enoyl-CoA (2-Methylbut-2-enoyl-CoA) | 2-methylcrotonoyl-CoA(4-) + Water ⇌ (2S,3S)-3-hydroxy-2-methylbutanoyl-CoA(4-) | cytosol | 4.2.1.17 | BD98_RS03040 or BD98_RS13940 | -
HACD9: 3-hydroxyacyl-CoA dehydrogenase (2-Methylacetoacetyl-CoA) | (2S,3S)-3-hydroxy-2-methylbutanoyl-CoA(4-) + Nicotinamide adenine dinucleotide ⇌ 2-methylacetoacetyl-CoA(4-) + proton + Nicotinamide adenine dinucleotide - reduced | cytosol | 1.1.1.35 | unknown gene and (BD98_RS03040 or BD98_RS13940) | -
FACOAL140i: Fatty-Acid- Coenzyme A Ligase (Tetradecanoate) | ATP + Coenzyme A + tetradecanoate (n-C14:0) → AMP + Diphosphate + Tetradecanoyl-CoA (n-C14:0CoA) | cytosol | 6.2.1.3 | BD98_RS28415 | -
FACOAL160i: C160 Fatty Acid Activation | ATP + Coenzyme A + Hexadecanoate (n-C16:0) → AMP + Palmitoyl-CoA (n-C16:0CoA) + Diphosphate | cytosol | 6.2.1.3 | BD98_RS28415 | -
FACOAL161: Fatty-Acid- Coenzyme A Ligase (Hexadecenoate) | ATP + Coenzyme A + Hexadecenoate (n-C16:1) ⇌ AMP + Hexadecenoyl-CoA (n-C16:1CoA) + Diphosphate | cytosol | - | BD98_RS28415 | -
FACOAL180i: C180 Fatty Acid Activation | ATP + Coenzyme A + octadecanoate (n-C18:0) → AMP + Diphosphate + Stearoyl-CoA (n-C18:0CoA) | cytosol | 6.2.1.3 | BD98_RS28415 | -
FACOAL181i: C181 Fatty Acid Activation | ATP + Coenzyme A + octadecenoate (n-C18:1) → AMP + Octadecenoyl-CoA (n-C18:1CoA) + Diphosphate | cytosol | 6.2.1.3 | BD98_RS28415 | -
FACOALAI15: fatty-acid--CoA ligase (ANTEISO15) | ATP + Coenzyme A + Fatty acid (Anteiso-C15:0) ⇌ fa4coa,Anteiso-C15:0 CoA Anteisopentadecanoyl-CoA + AMP + Diphosphate | cytosol | 6.2.1.3 | BD98_RS28415 | -
FACOALAI17: fatty-acid--CoA ligase (ANTEISO17) | ATP + Coenzyme A + Fatty acid (Anteiso-C17:0) ⇌ fa12coa,Anteiso-C17:0 CoA Anteisoheptadecanoyl-CoA + AMP + Diphosphate | cytosol | 6.2.1.3 | BD98_RS28415 | -
FACOALI14: fatty-acid--CoA ligase (ISO14) | ATP + Coenzyme A + Fatty acid (Iso-C14:0) ⇌ AMP + fa1coa,Iso-C14:0 CoA Isotetradecanoyl-CoA + Diphosphate | cytosol | 6.2.1.3 | BD98_RS28415 | -
FACOALI15: fatty-acid--CoA ligase (ISO15) | ATP + Coenzyme A + Fatty acid (Iso-C15:0) ⇌ AMP + fa3coa,Iso-C15:0 CoA Isopentadecanoyl-CoA + Diphosphate | cytosol | 6.2.1.3 | BD98_RS28415 | -
FACOALI16: fatty-acid--CoA ligase (ISO16) | ATP + Coenzyme A + Fatty acid (iso-C16:0) ⇌ AMP + fa6coa,Iso-C16:0 CoA Isohexadecanoyl-CoA + Diphosphate | cytosol | 6.2.1.3 | BD98_RS28415 | -
FACOALI17: fatty-acid--CoA ligase (ISO17) | ATP + Coenzyme A + Fatty acid (Iso-C17:0) ⇌ AMP + fa11coa, Iso-C17:0 CoA Isoheptadecanoyl-CoA + Diphosphate | cytosol | 6.2.1.3 | BD98_RS28415 | -
HACD1: 3-hydroxyacyl-CoA dehydrogenase (acetoacetyl-CoA) | Acetoacetyl-CoA + proton + Nicotinamide adenine dinucleotide - reduced ⇌ (S)-3-hydroxybutanoyl-CoA(4-) + Nicotinamide adenine dinucleotide | cytosol | 1.1.1.35 | unknown gene and (BD98_RS03040 or BD98_RS13940) | -
ECOAH1: 3-hydroxyacyl-CoA dehydratase (3-hydroxybutanoyl-CoA) | (S)-3-hydroxybutanoyl-CoA(4-) ⇌ crotonoyl-CoA(4-) + Water | cytosol | 4.2.1.17 | BD98_RS03040 or BD98_RS13940 | -
HACD2: 3-hydroxyacyl-CoA dehydrogenase (3-oxohexanoyl-CoA) | 3-Oxohexanoyl-CoA + proton + Nicotinamide adenine dinucleotide - reduced ⇌ (S)-3-Hydroxyhexanoyl-CoA + Nicotinamide adenine dinucleotide | cytosol | 1.1.1.35 | unknown gene and (BD98_RS13940 or BD98_RS03040) | -
HACD3: 3-hydroxyacyl-CoA dehydrogenase (3-oxooctanoyl-CoA) | 3-Oxooctanoyl-CoA + proton + Nicotinamide adenine dinucleotide - reduced ⇌ (S)-3-Hydroxyoctanoyl-CoA + Nicotinamide adenine dinucleotide | cytosol | 1.1.1.35 | unknown gene and (BD98_RS03040 or BD98_RS13940) | -
ECOAH3: 3-hydroxyacyl-CoA dehydratase (3-hydroxyoctanoyl-CoA) | (S)-3-Hydroxyoctanoyl-CoA ⇌ Water + trans-Oct-2-enoyl-CoA | cytosol | 4.2.1.17 | BD98_RS13940 or BD98_RS03040 | -
HACD4: 3-hydroxyacyl-CoA dehydrogenase (3-oxodecanoyl-CoA) | 3-Oxodecanoyl-CoA + proton + Nicotinamide adenine dinucleotide - reduced ⇌ (S)-3-Hydroxydecanoyl-CoA + Nicotinamide adenine dinucleotide | cytosol | 1.1.1.35 | unknown gene and (BD98_RS13940 or BD98_RS03040) | -
ECOAH4: 3-hydroxyacyl-CoA dehydratase (3-hydroxydecanoyl-CoA) | (S)-3-Hydroxydecanoyl-CoA ⇌ trans-Dec-2-enoyl-CoA + Water | cytosol | 4.2.1.17 | BD98_RS03040 or BD98_RS13940 | -
HACD5: 3-hydroxyacyl-CoA dehydrogenase (3-oxododecanoyl-CoA) | 3-Oxododecanoyl-CoA + proton + Nicotinamide adenine dinucleotide - reduced ⇌ (S)-3-Hydroxydodecanoyl-CoA + Nicotinamide adenine dinucleotide | cytosol | 1.1.1.35 | unknown gene and (BD98_RS03040 or BD98_RS13940) | -
ECOAH5: 3-hydroxyacyl-CoA dehydratase (3-hydroxydodecanoyl-CoA) | (S)-3-Hydroxydodecanoyl-CoA ⇌ trans-Dodec-2-enoyl-CoA + Water | cytosol | 4.2.1.17 | BD98_RS13940 or BD98_RS03040 | -
HACD6: 3-hydroxyacyl-CoA dehydrogenase (3-oxotetradecanoyl-CoA) | 3-Oxotetradecanoyl-CoA + proton + Nicotinamide adenine dinucleotide - reduced ⇌ (S)-3-Hydroxytetradecanoyl-CoA + Nicotinamide adenine dinucleotide | cytosol | 1.1.1.35 | unknown gene and (BD98_RS13940 or BD98_RS03040) | -
ECOAH6: 3-hydroxyacyl-CoA dehydratase (3-hydroxytetradecanoyl-CoA) | (S)-3-Hydroxytetradecanoyl-CoA ⇌ Water + trans-Tetradec-2-enoyl-CoA | cytosol | 4.2.1.17 | BD98_RS03040 or BD98_RS13940 | -
HACD7: 3-hydroxyacyl-CoA dehydrogenase (3-oxohexadecanoyl-CoA) | 3-oxopalmitoyl-CoA(4-) + proton + Nicotinamide adenine dinucleotide - reduced ⇌ (S)-3-Hydroxyhexadecanoyl-CoA + Nicotinamide adenine dinucleotide | cytosol | 1.1.1.35 | unknown gene and (BD98_RS13940 or BD98_RS03040) | -
ECOAH7: 3-hydroxyacyl-CoA dehydratase (3-hydroxyhexadecanoyl-CoA) | (S)-3-Hydroxyhexadecanoyl-CoA ⇌ Water + trans-Hexadec-2-enoyl-CoA | cytosol | 4.2.1.17 | BD98_RS03040 or BD98_RS13940 | -
HADPCOADH3: 3-hydroxyadipyl-CoA dehydrogenase (NADH) | (3S)-3-Hydroxyadipyl-CoA + Nicotinamide adenine dinucleotide → proton + Nicotinamide adenine dinucleotide - reduced + 3-Oxoadipyl-CoA | cytosol | 1.1.1.35 | unknown gene and (BD98_RS03040 or BD98_RS13940) | -

Genes: BD98_RS13590, BD98_RS13600, BD98_RS13580, BD98_RS07075, BD98_RS20840, BD98_RS03040, BD98_RS13940, BD98_RS28415